One subsystem of iCTH669 (Wheaties91/ctherm_tsacch_coculture), a genome-scale metabolic model of an organism or community that the file does not name: 3 reactions and 2 genes.
The model file names no subsystems; reactions are grouped by the subsystem or pathway that their identifiers have in BiGG, VMH, KEGG or MetaCyc, so a group may be only a fragment of its pathway.

reaction | equation | compartment | EC | gene rule | PMID
UDPglucose:1,2-diacylglycerol 3-D-glucosyltransferase | 0.001 1 2 Diacyl sn glycerol c + UDP glucose c → 0.001 monoglucosyldiglycerol + H plus c + UDP_c | cytosol | 2.4.1.157 | GenBank_Monogalactosyldiacylglycerol_synthase_Clo1313_0728 | -
D-Glyceraldehyde dehydrogenase | D Glyceraldehyde c + H2O_c + NAD_c ⇌ Glycerate_c + 2 H plus c + NADH_c | cytosol | 1.2.1.3 | GenBank_Aldehyde_Dehydrogenase_Clo1313_2911 | -
Glycerol dehydratase | Glycerol_c → 3 Hydroxypropanal c + H2O_c | cytosol | 4.2.1.30 | - | -

Subsystem: Glycerolipid metabolism